C_scindens_ATCC35704 (cumbof/muODE): L-threonine degradation IV
Organism: an organism or community that the file does not name
4 reactions and 1 gene.

reaction | equation | compartment | EC | gene rule | PMID
rxn00541_c0: L-threonine acetaldehyde-lyase (glycine-forming) | L-Threonine → Acetaldehyde + Glycine | cytosol | 4.1.2.48, 4.1.2.5 | - | -
rxn04142_c0: L-Allothreonine acetaldehyde-lyase | L-Allothreonine ⇌ Acetaldehyde + Glycine | cytosol | 4.1.2.48, 4.1.2.5 | - | -
rxn00171_c0: acetaldehyde:NAD+ oxidoreductase (CoA-acetylating) | NAD + CoA + Acetaldehyde ⇌ H+ + NADH + Acetyl-CoA | cytosol | 1.2.1.10 | CP036170_1_482 | -
rxn00869_c0: butanal:NAD+ oxidoreductase (CoA-acylating) | NAD + CoA + Butanal ⇌ H+ + NADH + Butyryl-CoA | cytosol | 1.2.1.57 | CP036170_1_482 | -